One subsystem of Model Exported from COBRA Toolbox (hongzhonglu/yeast_GEM_multi_omics_analysis), a genome-scale metabolic model of Saccharomyces cerevisiae S288C: 11 reactions and 9 genes.

1. N-acteylglutamate synthase
   acetyl-CoA + L-glutamate <=> CoA + H+ + N-acetyl-L-glutamate  (cytoplasm)
   Genes: ARG2 or ARG7

2. acetylglutamate kinase
   ATP + N-acetyl-L-glutamate => ADP + N-acetyl-L-gamma-glutamyl phosphate  (cytoplasm)
   Genes: ARG56

3. N-acetyl-g-glutamyl-phosphate reductase
   H+ + N-acetyl-L-gamma-glutamyl phosphate + NADPH => 2-acetamido-5-oxopentanoate + NADP(+) + phosphate  (cytoplasm)
   Genes: ARG56

4. acteylornithine transaminase
   2-acetamido-5-oxopentanoate + L-glutamate => 2-oxoglutarate + N(2)-acetyl-L-ornithine  (cytoplasm)
   Genes: ARG8

5. ornithine transacetylase
   L-glutamate + N(2)-acetyl-L-ornithine => N-acetyl-L-glutamate + ornithine  (cytoplasm)
   Genes: ARG7

6. allophanate hydrolase
   3 H+ + H2O + urea-1-carboxylic acid => 2 ammonium + 2 CO2  (cytoplasm)
   Genes: DUR12

7. arginase
   H2O + L-arginine => ornithine + urea  (cytoplasm)
   Genes: CAR1

8. ornithine carbamoyltransferase
   carbamoyl phosphate + ornithine => H+ + L-citrulline + phosphate  (cytoplasm)
   Genes: ARG3

9. argininosuccinate synthase
   ATP + L-aspartate + L-citrulline <=> (N(omega)-L-arginino)succinic acid + AMP + diphosphate + H+  (cytoplasm)
   Genes: ARG1
   Note: MetaNetX ID curated (PR #220)

10. argininosuccinate lyase
   (N(omega)-L-arginino)succinic acid <=> fumarate + L-arginine  (cytoplasm)
   Genes: ARG4
   Note: MetaNetX ID curated (PR #220)

11. urea carboxylase
   ATP + bicarbonate + urea => ADP + H+ + phosphate + urea-1-carboxylic acid  (cytoplasm)
   Genes: DUR12

Genes: ARG56, ARG8, DUR12, CAR1, ARG4, ARG1, ARG2, ARG7, ARG3

Subsystem: Arginine biosynthesis